L-threonine degradation II in an organism or community that the file does not name
Subsystem of MAGs_co_12129 (ParkinsonLab/ChickenGIT_modeling), a genome-scale metabolic model of an organism or community that the file does not name. It holds 3 reactions and 2 genes.

1. Acetyl-CoA:glycine C-acetyltransferase, EC 2.3.1.29
   Acetyl-CoA + Glycine <-> CoA + 2-Amino-acetoacetate  (cytosol)
   Genes: MAGs_co_12129_fna2_51233_50151

2. Acetyl-CoA:glycine C-acetyltransferase, EC 2.3.1.29
   Acetyl-CoA + Glycine <-> CoA + L-2-Amino-acetoacetate  (cytosol)
   Genes: MAGs_co_12129_fna2_51233_50151

3. L-Threonine:NAD+ oxidoreductase, EC 1.1.1.103
   NAD + L-Threonine -> H+ + L-2-Amino-acetoacetate + NADH  (cytosol)
   Genes: MAGs_co_12129_fna5_64781_65905

Genes: MAGs_co_12129_fna2_51233_50151, MAGs_co_12129_fna5_64781_65905